Biosynthesis of nucleotide sugars - Tissierella sp. MB52-C2
KEGG pathway tiz01250
Organism: Tissierella sp. MB52-C2 (Prokaryotes > Bacteria > other Bacillota > Tissierella)
The steps and any description are KEGG's general ones. This genome's genes are matched to them by orthology.
Class: Pathway map

## UDP-L-FucNAc biosynthesis, UDP-GlcNAc => UDP-L-FucNAc (module M00923, complete in this genome)
1. UDP-N-acetyl-alpha-D-glucosamine => UDP-2-acetamido-2,6-dideoxy-beta-L-arabino-hexos-4-ulose. UDP-N-acetyl-alpha-D-glucosamine <=> UDP-2-acetamido-2,6-dideoxy-beta-L-arabino-hexos-4-ulose + H2O (R09697, EC 4.2.1.115). Catalysed by UDP-N-acetylglucosamine 4,6-dehydratase: RBU61_15535.
2. UDP-2-acetamido-2,6-dideoxy-beta-L-arabino-hexos-4-ulose <=> UDP-2-acetamido-2,6-dideoxy-beta-L-lyxo-4-hexulose (R12553, EC 1.1.1.367). Catalysed by UDP-2-acetamido-2,6-beta-L-arabino-hexul-4-ose reductase: RBU61_15530.
3. UDP-2-acetamido-2,6-dideoxy-beta-L-lyxo-4-hexulose => UDP-2-acetamido-2,6-dideoxy-beta-L-talose. UDP-2-acetamido-2,6-dideoxy-beta-L-lyxo-4-hexulose + NADPH + H+ <=> UDP-2-acetamido-2,6-dideoxy-beta-L-talose + NADP+ (R12552, EC 1.1.1.367). Catalysed by UDP-2-acetamido-2,6-beta-L-arabino-hexul-4-ose reductase: RBU61_15530.
4. UDP-2-acetamido-2,6-dideoxy-beta-L-talose <=> UDP-N-acetyl-beta-L-fucosamine (R10676, EC 5.1.3.28). Catalysed by UDP-N-acetyl-L-fucosamine synthase: wecB (RBU61_15525).

## UDP-MurNAc biosynthesis, Fru-6P => UDP-MurNAc (module M00995, partly present)
1. D-Fructose 6-phosphate => D-Glucosamine 6-phosphate. Reaction R00768. No gene is listed for this step.
2. D-Glucosamine 6-phosphate => alpha-D-Glucosamine 1-phosphate. alpha-D-Glucosamine 1-phosphate <=> D-Glucosamine 6-phosphate (R02060, EC 5.4.2.10). Catalysed by phosphoglucosamine mutase: glmM (RBU61_03265).
3. alpha-D-Glucosamine 1-phosphate => N-Acetyl-alpha-D-glucosamine 1-phosphate. Acetyl-CoA + alpha-D-Glucosamine 1-phosphate <=> CoA + N-Acetyl-alpha-D-glucosamine 1-phosphate (R05332, EC 2.3.1.157). Catalysed by bifunctional UDP-N-acetylglucosamine pyrophosphorylase / glucosamine-1-phosphate N-acetyltransferase: glmU (RBU61_01685).
4. N-Acetyl-alpha-D-glucosamine 1-phosphate => UDP-N-acetyl-alpha-D-glucosamine. UTP + N-Acetyl-alpha-D-glucosamine 1-phosphate <=> Diphosphate + UDP-N-acetyl-alpha-D-glucosamine (R00416, EC 2.7.7.23). Catalysed by bifunctional UDP-N-acetylglucosamine pyrophosphorylase / glucosamine-1-phosphate N-acetyltransferase: glmU.
5. UDP-N-acetyl-alpha-D-glucosamine => UDP-N-acetyl-3-(1-carboxyvinyl)-D-glucosamine. Phosphoenolpyruvate + UDP-N-acetyl-alpha-D-glucosamine <=> UDP-N-acetyl-3-(1-carboxyvinyl)-D-glucosamine + Orthophosphate (R00660, EC 2.5.1.7). Catalysed by UDP-N-acetylglucosamine 1-carboxyvinyltransferase: murA (RBU61_10345), murA (RBU61_15055).
6. UDP-N-acetyl-3-(1-carboxyvinyl)-D-glucosamine => UDP-N-acetylmuramate. UDP-N-acetylmuramate + NAD+ <=> UDP-N-acetyl-3-(1-carboxyvinyl)-D-glucosamine + NADH + H+ (R03191, EC 1.3.1.98). Catalysed by UDP-N-acetylmuramate dehydrogenase: murB (RBU61_04705). Alternatively: UDP-N-acetylmuramate + NADP+ <=> UDP-N-acetyl-3-(1-carboxyvinyl)-D-glucosamine + NADPH + H+ (R03192, EC 1.3.1.98). Catalysed by UDP-N-acetylmuramate dehydrogenase: murB.

## UDP-Glc biosynthesis, Glc => UDP-Glc (module M00549, partly present)
1. alpha-D-Glucose => alpha-D-Glucose 6-phosphate. ATP + alpha-D-Glucose <=> ADP + alpha-D-Glucose 6-phosphate (R01786, EC 2.7.1.2). Catalysed by glucokinase: RBU61_02120.
2. alpha-D-Glucose 6-phosphate => D-Glucose 1-phosphate. D-Glucose 1-phosphate <=> alpha-D-Glucose 6-phosphate (R00959, EC 5.4.2.2). Catalysed by phosphoglucomutase: RBU61_04435.
3. D-Glucose 1-phosphate => UDP-glucose. Reaction R00289. No gene is listed for this step.

## dTDP-L-Rha biosynthesis, Glc-1P => dTDP-L-Rha (module M00793, partly present)
1. D-Glucose 1-phosphate => dTDP-glucose. dTTP + D-Glucose 1-phosphate <=> Diphosphate + dTDP-glucose (R02328, EC 2.7.7.24). Catalysed by glucose-1-phosphate thymidylyltransferase: rfbA (RBU61_14815).
2. dTDP-glucose => dTDP-4-oxo-6-deoxy-D-glucose. dTDP-glucose <=> dTDP-4-oxo-6-deoxy-D-glucose + H2O (R06513, EC 4.2.1.46). Catalysed by dTDP-glucose 4,6-dehydratase: rfbB (RBU61_14810).
3. dTDP-4-oxo-6-deoxy-D-glucose => dTDP-4-dehydro-beta-L-rhamnose. Reaction R06514. No gene is listed for this step.
4. dTDP-4-dehydro-beta-L-rhamnose => dTDP-L-rhamnose. Reaction R02777. No gene is listed for this step.

## UDP-GalNAcA biosynthesis, UDP-GlcNAc => UDP-GalNAcA (module M01036, partly present)
1. UDP-N-acetyl-alpha-D-glucosamine => UDP-N-acetyl-2-amino-2-deoxy-D-glucuronate. UDP-N-acetyl-alpha-D-glucosamine + 2 NAD+ + H2O <=> UDP-N-acetyl-2-amino-2-deoxy-D-glucuronate + 2 NADH + 2 H+ (R00421, EC 1.1.1.136). Catalysed by UDP-N-acetyl-D-glucosamine/UDP-N-acetyl-D-galactosamine dehydrogenase: RBU61_09960.
2. UDP-N-acetyl-2-amino-2-deoxy-D-glucuronate <=> UDP-N-acetyl-D-galactosaminuronic acid. Reaction R08706. No gene is listed for this step.
3. From the substrate of step 1: UDP-N-acetyl-alpha-D-glucosamine <=> UDP-N-acetyl-D-galactosamine. Reaction R00418. No gene is listed for this step.
4. UDP-N-acetyl-D-galactosamine => UDP-N-acetyl-D-galactosaminuronic acid. UDP-N-acetyl-D-galactosamine + 2 NAD+ + H2O <=> UDP-N-acetyl-D-galactosaminuronic acid + 2 NADH + 2 H+ (R06894, EC 1.1.1.-). Catalysed by UDP-N-acetyl-D-glucosamine/UDP-N-acetyl-D-galactosamine dehydrogenase: RBU61_09960.

## GDP-Man biosynthesis, Fru-6P => GDP-Man (module M01000, partly present)
1. D-Fructose 6-phosphate <=> D-Mannose 6-phosphate. D-Mannose 6-phosphate <=> D-Fructose 6-phosphate (R00772, EC 5.3.1.8). Catalysed by mannose-1-phosphate guanylyltransferase / mannose-6-phosphate isomerase: RBU61_14885.
2. D-Mannose 6-phosphate => D-Mannose 1-phosphate. Reaction R01818. No gene is listed for this step.
3. D-Mannose 1-phosphate => GDP-mannose. GTP + D-Mannose 1-phosphate <=> Diphosphate + GDP-mannose (R00885, EC 2.7.7.13). Catalysed by mannose-1-phosphate guanylyltransferase / mannose-6-phosphate isomerase: RBU61_14885.

## Further reactions
- D-glycero-beta-D-manno-Heptose 1,7-bisphosphate => D-glycero-beta-D-manno-Heptose 1-phosphate. D-glycero-beta-D-manno-Heptose 1,7-bisphosphate + H2O <=> D-glycero-beta-D-manno-Heptose 1-phosphate + Orthophosphate (R05647, EC 3.1.3.82). Catalysed by D-glycero-D-manno-heptose 1,7-bisphosphate phosphatase: RBU61_13350.
- D-glycero-alpha-D-manno-Heptose 1,7-bisphosphate => D-glycero-alpha-D-manno-Heptose 1-phosphate. D-glycero-alpha-D-manno-Heptose 1,7-bisphosphate + H2O <=> D-glycero-alpha-D-manno-Heptose 1-phosphate + Orthophosphate (R09771, EC 3.1.3.83). Catalysed by D-glycero-D-manno-heptose 1,7-bisphosphate phosphatase: RBU61_13350.
- UDP-N-acetyl-alpha-D-glucosamine <=> UDP-N-acetyl-D-mannosamine (R00420, EC 5.1.3.14). Catalysed by UDP-N-acetylglucosamine 2-epimerase (non-hydrolysing): wecB (RBU61_15135).
- alpha-D-Glucose 6-phosphate <=> D-Fructose 6-phosphate (R13199, EC 5.3.1.9). Catalysed by glucose-6-phosphate isomerase: RBU61_14805.

## Modules complete in this genome
- UDP-L-FucNAc biosynthesis, UDP-GlcNAc => UDP-L-FucNAc (M00923)
